One subsystem of 742723.0 (lanl/friendlyNets), a genome-scale metabolic model of Lachnospiraceae bacterium 2_1_46FAA: 3 reactions.
The model file names no subsystems; reactions are grouped by the subsystem or pathway that their identifiers have in BiGG, VMH, KEGG or MetaCyc, so a group may be only a fragment of its pathway.

- NADPH + O2 + H+ + 3-Octaprenyl-4-hydroxybenzoate -> 3,4-dihydroxy-5-all-trans-octaprenylbenzoate + H2O + NADP in the cytosol. RXN-9277 (EC 1.14.13.-), no gene assigned.
- S-Adenosyl-L-methionine + 3,4-dihydroxy-5-all-trans-octaprenylbenzoate -> S-Adenosyl-homocysteine + H+ + 3-(3,7,11,15,19,23-octamethyltetracosa-2,6,10,14,18,22-hexaenyl) -4-hydroxy-5-methoxy-benzoic acid in the cytosol. 3-octaprenyl-4,5-dihydroxybenzoate methyltransferase (EC 2.1.1.114), no gene assigned.
- 3-(3,7,11,15,19,23-octamethyltetracosa-2,6,10,14,18,22-hexaenyl) -4-hydroxy-5-methoxy-benzoic acid + H+ -> CO2 + 2-Octaprenyl-6-methoxyphenol in the cytosol. RXN-9283 (EC 4.1.1.-), no gene assigned.

Subsystem: ubiquinol-8 biosynthesis (eukaryotic)